# Cardiolipin Biosynthesis CL(18:4(6Z,9Z,12Z,15Z)/14:0/22:5(7Z,10Z,13Z,16Z,19Z)/18:0) (SMP0659555)

Organism: Rattus norvegicus
Category: Metabolite Pathway / Metabolic
Propagated by homology from SMP0219

## Summary
Cardiolipin (CL) is an important component of the inner mitochondrial membrane where it constitutes about 20% of the total lipid composition. It is essential for the optimal function of numerous enzymes that are involved in mitochondrial energy metabolism (Wikipedia). Cardiolipin biosynthesis occurs mainly in the mitochondria, but there also exists an alternative synthesis route for CDP-diacylglycerol that takes place in the endoplasmic reticulum. This second route may supplement this pathway. All membrane-localized enzymes are coloured dark green in the image. First, dihydroxyacetone phosphate (or glycerone phosphate) from glycolysis is used by the cytosolic enzyme glycerol-3-phosphate dehydrogenase [NAD(+)] to synthesize sn-glycerol 3-phosphate. Second, the mitochondrial outer membrane enzyme glycerol-3-phosphate acyltransferase esterifies an acyl-group to the sn-1 position of sn-glycerol 3-phosphate to form 1-acyl-sn-glycerol 3-phosphate (lysophosphatidic acid or LPA). Third, the enzyme 1-acyl-sn-glycerol-3-phosphate acyltransferase converts LPA into phosphatidic acid (PA or 1,2-diacyl-sn-glycerol 3-phosphate) by esterifying an acyl-group to the sn-2 position of the glycerol backbone. PA is then transferred to the inner mitochondrial membrane to continue cardiolipin synthesis. Fourth, magnesium-dependent phosphatidate cytidylyltransferase catalyzes the conversion of PA into CDP-diacylglycerol. Fifth, CDP-diacylglycerol--glycerol-3-phosphate 3-phosphatidyltransferase synthesizes phosphatidylglycerophosphate (PGP). Sixth, phosphatidylglycerophosphatase and protein-tyrosine phosphatase dephosphorylates PGP to form phosphatidylglycerol (PG). Last, cardiolipin synthase catalyzes the synthesis of cardiolipin by transferring a phosphatidyl group from a second CDP-diacylglycerol to PG. It requires a divalent metal cation cofactor.

## References
PMID 15057822, PMID 22673903, PMID 15489334, PMID 15632090